Reactions with no subsystem in Lactiplantibacillus plantarum (part 1 of 2)
Subsystem of Lactobacillus plantarum strain P22 (Tjmoutinho/Lactobacillus), a genome-scale metabolic model of Lactiplantibacillus plantarum. It holds 287 reactions and 247 genes.

- H2O + N-Acyl-L-aspartate <-> L-Aspartate + Carboxylic acid in the cytosol. N-Acyl-L-aspartate amidohydrolase (EC 3.5.1.15), encoded by 1590_._325_._peg_._1124.
- H2O + gly-asp-L <-> Glycine + L-Aspartate in the cytosol. aminopeptidase (EC 3.4.13.18), encoded by 1590_._325_._peg_._2440 or 1590_._325_._peg_._1244.
- H2O + Gly-Phe <-> Glycine + L-Phenylalanine in the cytosol. Gly-Phe aminopeptidase (EC 3.4.11.2), encoded by 1590_._325_._peg_._2440 or 1590_._325_._peg_._1244.
- H2O + L-alanylglycine <-> Glycine + L-Alanine in the cytosol. aminopeptidase (EC 3.4.13.18), encoded by 1590_._325_._peg_._2440 or 1590_._325_._peg_._1244.
- H2O + Gly-Tyr <-> Glycine + L-Tyrosine in the cytosol. Gly-Try aminopeptidase (EC 3.4.11.2), encoded by 1590_._325_._peg_._2440 or 1590_._325_._peg_._1244.
- H2O + Gly-Gln <-> Glycine + L-Glutamine in the cytosol. aminopeptidase (EC 3.4.13.18), encoded by 1590_._325_._peg_._2440 or 1590_._325_._peg_._1244.
- H2O + Gly-Cys <-> Glycine + L-Cysteine in the cytosol. Gly-Cys aminopeptidase (EC 3.4.11.2), encoded by 1590_._325_._peg_._2440 or 1590_._325_._peg_._1244.
- H2O + gly-glu-L <-> L-Glutamate + Glycine in the cytosol. methionyl aminopeptidase, encoded by 1590_._325_._peg_._2440 or 1590_._325_._peg_._1244.
- ATP + L-Glutamate + 10-Formyltetrahydrofolate -> ADP + Phosphate + H+ + 10-Formyl-THF-L-glutamate in the cytosol. 10-Formyltetrahydrofolate:L-glutamate ligase (ADP-forming) (EC 6.3.2.12, 6.3.2.17), encoded by (1590_._325_._peg_._2584 or 1590_._325_._peg_._528) and (1590_._325_._peg_._2584 or 1590_._325_._peg_._528).
- H2O + ala-L-glu-L <-> L-Glutamate + L-Alanine in the cytosol. methionyl aminopeptidase, encoded by 1590_._325_._peg_._2440 or 1590_._325_._peg_._1244.
- 2-Oxoglutarate + 4-Hydroxy-L-glutamate <-> L-Glutamate + 4-Hydroxy-2-oxoglutarate in the cytosol. 4-Hydroxy-L-glutamate:2-oxoglutarate aminotransferase (EC 2.6.1.23), encoded by 1590_._325_._peg_._1070 or 1590_._325_._peg_._1071 or 1590_._325_._peg_._2278 or 1590_._325_._peg_._2280 or 1590_._325_._peg_._2642 or 1590_._325_._peg_._3075 or 1590_._325_._peg_._66.
- ATP + L-Glutamate + H+ <-> ADP + L-Glutamyl 1-phosphate in the cytosol. ATP:L-glutamate 1-phosphotransferase (EC 2.7.2.13), encoded by 1590_._325_._peg_._139.
- 41.2914 ATP + 0.00793966 NAD + 0.00793966 NADP + 0.00793966 CoA + 0.00793966 FAD + 0.00793966 Pyridoxal phosphate + 0.00793966 S-Adenosyl-L-methionine + 0.261005 L-Glutamate + 0.00793966 Heme + 0.00793966 Mn2+ + 0.409331 Glycine + 0.00793966 Zn2+ + 0.267561 L-Alanine + 0.0424026 GTP + 0.323695 L-Lysine + 0.148326 L-Aspartate + 0.00793966 GSH + 0.00793966 Sulfate + 0.193398 L-Arginine + 0.0261242 CTP + 0.261005 L-Glutamine + 0.216753 L-Serine + 0.00793966 TPP + 0.00793966 Cu2+ + 0.113498 L-Methionine + 0.0282247 UTP + 0.00793966 Ca2+ + 0.0544956 L-Tryptophan + 0.176189 L-Phenylalanine + 41.257 H+ + 0.11104 L-Tyrosine + 0.056954 L-Cysteine + 0.00793966 Tetrahydrofolate + 0.00793966 Cl- + 0.34746 L-Leucine + 0.0149694 dATP + 0.00793966 Putrescine + 0.0819482 L-Histidine + 0.161028 L-Proline + 0.148326 L-Asparagine + 0.00793966 Co2+ + 0.307716 L-Valine + 0.186842 L-Threonine + 0.00793966 Calomide + 0.00793966 10-Formyltetrahydrofolate + 0.00793966 K+ + 0.00793966 Riboflavin + 0.0119056 dGTP + 0.00793966 Mg + 0.00793966 Spermidine + 0.270429 L-Isoleucine + 0.00793966 5-Methyltetrahydrofolate + 0.0119056 dCTP + 0.0149694 TTP + 0.00793966 Siroheme + 0.00180606 Bactoprenyl diphosphate + 0.00793966 Fe2+ + 0.00793966 fe3 + 0.00180606 tcam + 0.00793966 ACP + 0.00793966 2-Demethylmenaquinone 8 + 0.00793966 Menaquinone 8 + 0.00858713 phosphatidylethanolamine dioctadecanoyl + 0.00858713 Phosphatidylglycerol dioctadecanoyl + 0.00793966 Ubiquinone-8 + 0.00180606 Peptidoglycan polymer (n subunits) + 0.00180606 glycerol teichoic acid (n=45), linked, unsubstituted + 0.00180606 glycerol teichoic acid (n=45), linked, D-ala substituted + 0.00180606 glycerol teichoic acid (n=45), linked, glucose substituted + 0.00858713 Diisoheptadecanoylphosphatidylethanolamine + 0.00858713 Dianteisoheptadecanoylphosphatidylethanolamine + 0.00858713 Diisoheptadecanoylphosphatidylglycerol + 0.00858713 Dianteisoheptadecanoylphosphatidylglycerol + 0.00180606 Stearoyllipoteichoic acid (n=24), linked, unsubstituted + 0.00180606 Isoheptadecanoyllipoteichoic acid (n=24), linked, unsubstituted + 0.00180606 Anteisoheptadecanoyllipoteichoic acid (n=24), linked, unsubstituted + 0.00180606 Stearoyllipoteichoic acid (n=24), linked, glucose substituted + 0.00180606 Isoheptadecanoyllipoteichoic acid (n=24), linked, glucose substituted + 0.00180606 Anteisoheptadecanoyllipoteichoic acid (n=24), linked, glucose substituted + 0.00180606 Stearoyllipoteichoic acid (n=24), linked, N-acetyl-D-glucosamine + 0.00180606 Isoheptadecanoyllipoteichoic acid (n=24), linked, N-acetyl-D-glucosamine + 0.00180606 Anteisoheptadecanoyllipoteichoic acid (n=24), linked, N-acetyl-D-glucosamine + 0.00180606 Stearoyllipoteichoic acid (n=24), linked, D-alanine substituted + 0.00180606 Isoheptadecanoyllipoteichoic acid (n=24), linked, D-alanine substituted + 0.00180606 Anteisoheptadecanoyllipoteichoic acid (n=24), linked, D-alanine substituted + 0.00858713 Stearoylcardiolipin (B. subtilis) + 0.00858713 Isoheptadecanoylcardiolipin (B. subtilis) + 0.00858713 Anteisoheptadecanoylcardiolipin (B. subtilis) + Protein biosynthesis + DNA replication + RNA transcription -> 45.354 H2O + 41.257 ADP + 41.2491 Phosphate + 0.184896 PPi + 0.00793966 Dimethylbenzimidazole + 0.00793966 Cobinamide + Biomass + 0.00793966 apo-ACP + 0.00722423 Peptidoglycan polymer (n-1 subunits) in the cytosol. GramPositiveBiomass auto biomass, no gene assigned.
- Prenol-45n teichoic acid-glucose substituted + Peptidoglycan polymer (n-1 subunits) <-> H+ + Undecaprenylphosphate + glycerol teichoic acid (n=45), linked, glucose substituted in the cytosol. Teichoic acid (glucose substituted) export (EC 3.6.3.40), encoded by 1590_._325_._peg_._1504 and 1590_._325_._peg_._1505.
- Prenol-45n teichoic acid + Peptidoglycan polymer (n-1 subunits) <-> H+ + Undecaprenylphosphate + glycerol teichoic acid (n=45), linked, unsubstituted in the cytosol. Teichoic acid (unsubstituted) export (EC 3.6.3.40), encoded by 1590_._325_._peg_._1504 and 1590_._325_._peg_._1505.
- Prenol-45n teichoic acid-alanine substituted + Peptidoglycan polymer (n-1 subunits) <-> H+ + Undecaprenylphosphate + glycerol teichoic acid (n=45), linked, D-ala substituted in the cytosol. Teichoic acid (D-alanine substituted) export (EC 3.6.3.40), encoded by 1590_._325_._peg_._1504 and 1590_._325_._peg_._1505.
- Undecaprenyl-diphospho-N-acetylmuramoyl--N-acetylglucosamine-L-ala-D-glu-meso-2-6-diaminopimeloyl-D-ala-D-ala + Peptidoglycan polymer (n-1 subunits) <-> Bactoprenyl diphosphate + Peptidoglycan polymer (n subunits) in the cytosol. Peptidoglycan subunit synthesis, encoded by 1590_._325_._peg_._2283 or 1590_._325_._peg_._2631.
- H2O + ala-L-Thr-L <-> L-Alanine + L-Threonine in the cytosol. methionyl aminopeptidase, encoded by 1590_._325_._peg_._2440 or 1590_._325_._peg_._1244.
- H2O + Ala-Gln <-> L-Alanine + L-Glutamine in the cytosol. aminopeptidase (EC 3.4.13.18), encoded by 1590_._325_._peg_._2440 or 1590_._325_._peg_._1244.
- H2O + ala-L-asp-L <-> L-Alanine + L-Aspartate in the cytosol. aminopeptidase (EC 3.4.13.18), encoded by 1590_._325_._peg_._2440 or 1590_._325_._peg_._1244.
- H2O + Ala-His <-> L-Alanine + L-Histidine in the cytosol. aminopeptidase (EC 3.4.13.18), encoded by 1590_._325_._peg_._2440 or 1590_._325_._peg_._1244.
- H2O + H+ + met-L-ala-L <-> L-Alanine + L-Methionine in the cytosol. methionyl aminopeptidase, encoded by 1590_._325_._peg_._2440 or 1590_._325_._peg_._1244.
- H2O + Gly-Met <-> Glycine + L-Methionine in the cytosol. aminopeptidase (EC 3.4.13.18), encoded by 1590_._325_._peg_._2440 or 1590_._325_._peg_._1244.
- H2O + Gly-Leu <-> Glycine + L-Leucine in the cytosol. Gly-Leu aminopeptidase (EC 3.4.11.2), encoded by 1590_._325_._peg_._2440 or 1590_._325_._peg_._1244.
- H2O + Glycodeoxycholate <-> Glycine + Deoxycholate in the cytosol. Glycodeoxycholate amidohydrolase (EC 3.5.1.24), encoded by 1590_._325_._peg_._853.
- H2O + gly-asn-L <-> Glycine + L-Asparagine in the cytosol. methionyl aminopeptidase, encoded by 1590_._325_._peg_._2440 or 1590_._325_._peg_._1244.
- H2O + Taurodeoxycholate <-> Taurine + Deoxycholate in the cytosol. Taurodeoxycholate amidohydrolase (EC 3.5.1.24), encoded by 1590_._325_._peg_._853.
- H2O + 2 NAD + L-Histidinol <-> 2 NADH + 3 H+ + L-Histidine in the cytosol. L-Histidinol:NAD+ oxidoreductase (EC 1.1.1.23), encoded by 1590_._325_._peg_._2921.
- ATP + L-Tyrosine + L-Cysteine + 1-deoxy-D-xylulose5-phosphate -> H2O + CO2 + PPi + AMP + L-Alanine + 2 H+ + 4-Methyl-5--2-phosphoethyl-thiazole + 4-Hydroxy-benzylalcohol in the cytosol. thiazole phosphate synthesis, encoded by 1590_._325_._peg_._2198.
- Succinate + H+ + Cystathionine <-> L-Cysteine + O-Succinyl-L-homoserine in the cytosol. O-Succinyl-L-homoserine succinate-lyase (adding cysteine) (EC 2.5.1.48), encoded by 1590_._325_._peg_._1109.
- H2O + O-Acylcarnitine <-> Carboxylic acid + H+ + Carnitine in the cytosol. O-Acylcarnitine acylhydrolase (EC 3.1.1.28), encoded by 1590_._325_._peg_._2235.
- H2O + Amide <-> NH3 + Carboxylic acid in the cytosol. rxn07056 (EC 3.5.1.1, 3.5.1.12, 3.5.1.19), encoded by 1590_._325_._peg_._1656 or 1590_._325_._peg_._2930 or 1590_._325_._peg_._561 or 1590_._325_._peg_._688.
- 24 UDP-glucose + Palmitoyllipoteichoic acid (n=24), linked, unsubstituted <-> 24 UDP + Palmitoyllipoteichoic acid (n=24), linked, glucose substituted in the cytosol. palmitoyl-lipoteichoic acid synthesis (n=24), linked, glucose substituted (EC 2.4.1.52), encoded by 1590_._325_._peg_._2753 or 1590_._325_._peg_._2754 or 1590_._325_._peg_._2755 or 1590_._325_._peg_._3014.
- CoA + Myristoyl-ACP <-> Myristoyl-CoA + ACP in the cytosol. [Acyl-carrier-protein] acetyltransferase, encoded by 1590_._325_._peg_._1175.
- CoA + H+ + Octodecanoyl-ACP <-> strcoa + ACP in the cytosol. stearyl-ACP:[acyl-carrier-protein] transferase (EC 2.3.1.3), encoded by 1590_._325_._peg_._1175.
- CoA + 2 H+ + 13-methyl-tetra-decanoyl-ACP <-> fa3coa + ACP in the cytosol. 13-methyl-tetra-decanoyl-ACP:[acyl-carrier-protein] transferase (EC 2.3.1.0), encoded by 1590_._325_._peg_._1175.
- 2-Methylbutyryl-CoA + ACP <-> CoA + H+ + 2-methylbutyryl-ACP in the cytosol. 2-methylbutanoyl-CoA:[acyl-carrier-protein] transferase (EC 2.3.1.0), encoded by 1590_._325_._peg_._1175.
- Malonyl-acyl-carrierprotein- + 2-methylbutyryl-ACP -> CO2 + ACP + 4-methyl-3-oxo-hexanoyl-ACP in the cytosol. 4-methyl-3-oxo-hexanoyl-ACP:malonyl-[acyl-carrier-protein] C-acyltransferase (decarboxylating) (EC 2.3.1.0), encoded by (1590_._325_._peg_._1177 or 1590_._325_._peg_._266) and 1590_._325_._peg_._1173.
- Isobutyryl-CoA + ACP <-> CoA + H+ + isobutyryl-ACP in the cytosol. 2-methylpropionyl-CoA:[acyl-carrier-protein] transferase (EC 2.3.1.0), encoded by 1590_._325_._peg_._1175.
- Malonyl-acyl-carrierprotein- + isobutyryl-ACP -> CO2 + ACP + 4-methyl-3-oxo-pentanoyl-ACP in the cytosol. 2-methylpropionyl-ACP:malonyl-[acyl-carrier-protein] C-acyltransferase (decarboxylating) (EC 2.3.1.0), encoded by (1590_._325_._peg_._1177 or 1590_._325_._peg_._266) and 1590_._325_._peg_._1173.
- CoA + 2 H+ + 14-methyl-hexa-decanoyl-ACP <-> fa12coa + ACP in the cytosol. 14-methyl-hexa-decanoyl-ACP:[acyl-carrier-protein] transferase (EC 2.3.1.0), encoded by 1590_._325_._peg_._1175.
- Glycerol-3-phosphate + fa12coa -> CoA + 1-anteisoheptadecanoyl-sn-glycerol 3-phosphate in the cytosol. anteisoheptadecanoyl-glycerol-3-phosphate O-acyltransferase (EC 2.3.1.15), no gene assigned.
- fa12coa + 1-anteisoheptadecanoyl-sn-glycerol 3-phosphate -> CoA + H+ + 1,2-dianteisoheptadecanoyl-sn-glycerol 3-phosphate in the cytosol. anteisoheptadecanoyl-1-acylglycerol-3-phosphate O-acyltransferase (EC 2.3.1.51), no gene assigned.
- CTP + 1,2-dianteisoheptadecanoyl-sn-glycerol 3-phosphate <-> PPi + H+ + CDP-1,2-dianteisoheptadecanoylglycerol in the cytosol. anteisoheptadecanoyl-phosphatidate cytidylyltransferase (EC 2.7.7.41), encoded by 1590_._325_._peg_._895.
- Glycerol-3-phosphate + CDP-1,2-dianteisoheptadecanoylglycerol <-> CMP + Dianteisoheptadecanoylphosphatidylglycerophosphate in the cytosol. anteisoheptadecanoyl-CDPdiacylglycerol:sn-glycerol-3-phosphate 3-phosphatidyltransferase (EC 2.7.8.5), encoded by 1590_._325_._peg_._2569.
- H2O + Dianteisoheptadecanoylphosphatidylglycerophosphate -> Phosphate + H+ + Dianteisoheptadecanoylphosphatidylglycerol in the cytosol. anteisoheptadecanoyl-Phosphatidylglycerophosphate phosphohydrolase (EC 3.1.3.27), no gene assigned.
- 2 Dianteisoheptadecanoylphosphatidylglycerol -> Glycerol + Anteisoheptadecanoylcardiolipin (B. subtilis) in the cytosol. anteisoheptadecanoyl-cardiolipin synthase, no gene assigned.
- H2O + Glycerophosphoglycerol <-> H+ + Glycerol-3-phosphate + Glycerol in the cytosol. Glycerophosphodiester phosphodiesterase (Glycerophosphoglycerol) (EC 3.1.4.46), encoded by 1590_._325_._peg_._1259 or 1590_._325_._peg_._2770 or 1590_._325_._peg_._3147.
- Glycerol-3-phosphate + CDP-1,2-diisopentadecanoylglycerol <-> CMP + Diisopentadecanoylphosphatidylglycerophosphate in the cytosol. isopentadecanoyl-CDPdiacylglycerol:sn-glycerol-3-phosphate 3-phosphatidyltransferase (EC 2.7.8.5), encoded by 1590_._325_._peg_._2569.
- Glycerol-3-phosphate + CDP-1,2-dianteisopentadecanoylglycerol <-> CMP + Dianteisopentadecanoylphosphatidylglycerophosphate in the cytosol. anteisopentadecanoyl-CDPdiacylglycerol:sn-glycerol-3-phosphate 3-phosphatidyltransferase (EC 2.7.8.5), encoded by 1590_._325_._peg_._2569.
- Glycerol-3-phosphate + CDP-1,2-dihexadecanoylglycerol <-> CMP + Phosphatidylglycerophosphate dihexadecanoyl in the cytosol. Phosphatidylglycerol synthase (n-C16:0) (EC 2.7.8.5), encoded by 1590_._325_._peg_._2569.
- Glycerol-3-phosphate + CDP-1,2-dioctadec-11-enoylglycerol <-> CMP + Phosphatidylglycerophosphate dioctadec-11-enoyl in the cytosol. Phosphatidylglycerol synthase (n-C18:1) (EC 2.7.8.5), encoded by 1590_._325_._peg_._2569.
- Glycerol-3-phosphate + CDP-1,2-diisohexadecanoylglycerol <-> CMP + Diisohexadecanoylphosphatidylglycerophosphate in the cytosol. isohexadecanoyl-CDPdiacylglycerol:sn-glycerol-3-phosphate 3-phosphatidyltransferase (EC 2.7.8.5), encoded by 1590_._325_._peg_._2569.
- Glycerol-3-phosphate + CDP-1,2-dioctadecanoylglycerol <-> CMP + Phosphatidylglycerophosphate dioctadecanoyl in the cytosol. Phosphatidylglycerol synthase (n-C18:0) (EC 2.7.8.5), encoded by 1590_._325_._peg_._2569.
- Glycerol-3-phosphate + CDP-1,2-ditetradec-7-enoylglycerol <-> CMP + Phosphatidylglycerophosphate ditetradec-7-enoyl in the cytosol. Phosphatidylglycerol synthase (n-C14:1) (EC 2.7.8.5), encoded by 1590_._325_._peg_._2569.
- Glycerol-3-phosphate + CDP-1,2-ditetradecanoylglycerol <-> CMP + Phosphatidylglycerophosphate ditetradecanoyl in the cytosol. Phosphatidylglycerol synthase (n-C14:0) (EC 2.7.8.5), encoded by 1590_._325_._peg_._2569.
- Glycerol-3-phosphate + CDP-1,2-diisoheptadecanoylglycerol <-> CMP + Diisoheptadecanoylphosphatidylglycerophosphate in the cytosol. isoheptadecanoyl-CDPdiacylglycerol:sn-glycerol-3-phosphate 3-phosphatidyltransferase (EC 2.7.8.5), encoded by 1590_._325_._peg_._2569.
- H2O + Diisoheptadecanoylphosphatidylglycerophosphate -> Phosphate + H+ + Diisoheptadecanoylphosphatidylglycerol in the cytosol. isoheptadecanoyl-Phosphatidylglycerophosphate phosphohydrolase (EC 3.1.3.27), no gene assigned.
- 2 Diisoheptadecanoylphosphatidylglycerol -> Glycerol + Isoheptadecanoylcardiolipin (B. subtilis) in the cytosol. isoheptadecanoyl-cardiolipin synthase, no gene assigned.
- Glycerol-3-phosphate + CDP-1,2-diisotetradecanoylglycerol <-> CMP + Diisotetradecanoylphosphatidylglycerophosphate in the cytosol. isotetradecanoyl-CDPdiacylglycerol:sn-glycerol-3-phosphate 3-phosphatidyltransferase (EC 2.7.8.5), encoded by 1590_._325_._peg_._2569.
- Glycerol-3-phosphate + CDP-1,2-didodecanoylglycerol <-> CMP + Phosphatidylglycerophosphate didodecanoyl in the cytosol. Phosphatidylglycerol synthase (n-C12:0) (EC 2.7.8.5), encoded by 1590_._325_._peg_._2569.
- Glycerol-3-phosphate + CDP-1,2-dihexadec-9-enoylglycerol <-> CMP + Phosphatidylglycerophosphate dihexadec-9-enoyl in the cytosol. Phosphatidylglycerol synthase (n-C16:1) (EC 2.7.8.5), encoded by 1590_._325_._peg_._2569.
- 2 H+ + Glycerol-3-phosphate + ocdca -> H2O + 2-octadecanoyl-sn-glycerol 3-phosphate in the cytosol. Lysophospholipase L2 (2-acylglycerophosphotidate, n-C18:0) (EC 3.1.1.5), no gene assigned.
- H+ + ocdca + 2-octadecanoyl-sn-glycerol 3-phosphate -> H2O + 1,2-dioctadecanoyl-sn-glycerol 3-phosphate in the cytosol. Phospholipase A1 (phosphatidate, n-C18:0) (periplasm) (EC 3.1.1.32), no gene assigned.
- CTP + 1,2-dioctadecanoyl-sn-glycerol 3-phosphate <-> PPi + H+ + CDP-1,2-dioctadecanoylglycerol in the cytosol. CDP-diacylglycerol synthetase (n-C18:0) (EC 2.7.7.41), encoded by 1590_._325_._peg_._895.
- H2O + 1,2-dioctadecanoyl-sn-glycerol 3-phosphate -> Phosphate + H+ + 1,2-Diacyl-sn-glycerol dioctadecanoyl in the cytosol. Phosphatidate phosphatase (n-C18:0) (EC 3.1.3.4), no gene assigned.
- UDP-glucose + 1,2-Diacyl-sn-glycerol dioctadecanoyl -> UDP + Monoglucosyl-1,2 distearoylglycerol in the cytosol. stearoyl-UDP-glucosyltransferase (monoglucosyl), no gene assigned.
- UDP-glucose + Monoglucosyl-1,2 distearoylglycerol -> UDP + Diglucosyl-1,2 distearoylglycerol in the cytosol. stearoyl-UDP-glucosyltransferase (diglucosyl), no gene assigned.
- 24 CDPglycerol + Diglucosyl-1,2 distearoylglycerol -> 24 CMP + 24 H+ + Stearoyllipoteichoic acid (n=24), linked, unsubstituted in the cytosol. stearoyl-lipoteichoic acid synthesis (n=24), linked, unsubstituted (EC 2.7.8.12), no gene assigned.
- 24 UDP-glucose + Stearoyllipoteichoic acid (n=24), linked, unsubstituted <-> 24 UDP + Stearoyllipoteichoic acid (n=24), linked, glucose substituted in the cytosol. stearoyl-lipoteichoic acid synthesis (n=24), linked, glucose substituted (EC 2.4.1.52), encoded by 1590_._325_._peg_._2753 or 1590_._325_._peg_._2754 or 1590_._325_._peg_._2755 or 1590_._325_._peg_._3014.
- 24 ATP + 24 D-Alanine + Stearoyllipoteichoic acid (n=24), linked, unsubstituted -> 24 PPi + 24 AMP + 48 H+ + Stearoyllipoteichoic acid (n=24), linked, D-alanine substituted in the cytosol. stearoyl-lipoteichoic acid synthesis (n=24), unlinked, D-alanine substituted, encoded by 1590_._325_._peg_._865.
- 24 UDP-N-acetylglucosamine + Stearoyllipoteichoic acid (n=24), linked, unsubstituted -> 24 UDP + Stearoyllipoteichoic acid (n=24), linked, N-acetyl-D-glucosamine in the cytosol. stearoyl-lipoteichoic acid synthesis (n=24), linked, N-acetylglucosamine substituted (EC 2.7.8.-), no gene assigned.
- Glycerol-3-phosphate + fa11coa -> CoA + 1-isoheptadecanoyl-sn-glycerol 3-phosphate in the cytosol. isoheptadecanoyl-glycerol-3-phosphate O-acyltransferase (EC 2.3.1.15), no gene assigned.
- fa11coa + 1-isoheptadecanoyl-sn-glycerol 3-phosphate -> CoA + H+ + 1,2-diisoheptadecanoyl-sn-glycerol 3-phosphate in the cytosol. isoheptadecanoyl-1-acylglycerol-3-phosphate O-acyltransferase (EC 2.3.1.51), no gene assigned.
- CTP + 1,2-diisoheptadecanoyl-sn-glycerol 3-phosphate <-> PPi + H+ + CDP-1,2-diisoheptadecanoylglycerol in the cytosol. isoheptadecanoyl-phosphatidate cytidylyltransferase (EC 2.7.7.41), encoded by 1590_._325_._peg_._895.
- L-Serine + CDP-1,2-diisoheptadecanoylglycerol -> CMP + 2 H+ + Diisoheptadecanoylphosphatidylserine in the cytosol. isoheptadecanoyl-CDPdiacylglycerol-serine O-phosphatidyltransferase (EC 2.7.8.8), no gene assigned.
- 2 H+ + Diisoheptadecanoylphosphatidylserine -> CO2 + Diisoheptadecanoylphosphatidylethanolamine in the cytosol. isoheptadecanoyl-phosphatidylserine decarboxylase (EC 4.1.1.65), no gene assigned.
- H2O + 1,2-diisoheptadecanoyl-sn-glycerol 3-phosphate -> Phosphate + H+ + 1,2-Diisoheptadecanoyl-sn-glycerol in the cytosol. isoheptadecanoyl-phosphatidic acid phosphatase (EC 3.1.3.4), no gene assigned.
- UDP-glucose + 1,2-Diisoheptadecanoyl-sn-glycerol -> UDP + Monoglucosyl-1,2 diisoheptadecanoylglycerol in the cytosol. isoheptadecanoyl-UDP-glucosyltransferase (monoglucosyl), no gene assigned.
- UDP-glucose + Monoglucosyl-1,2 diisoheptadecanoylglycerol -> UDP + Diglucosyl-1,2 diisoheptadecanoylglycerol in the cytosol. isoheptadecanoyl-UDP-glucosyltransferase (diglucosyl), no gene assigned.
- 24 CDPglycerol + Diglucosyl-1,2 diisoheptadecanoylglycerol -> 24 CMP + 24 H+ + Isoheptadecanoyllipoteichoic acid (n=24), linked, unsubstituted in the cytosol. isoheptadecanoyl-lipoteichoic acid synthesis (n=24), linked, unsubstituted (EC 2.7.8.12), no gene assigned.
- 24 UDP-glucose + Isoheptadecanoyllipoteichoic acid (n=24), linked, unsubstituted <-> 24 UDP + Isoheptadecanoyllipoteichoic acid (n=24), linked, glucose substituted in the cytosol. isoheptadecanoyl-lipoteichoic acid synthesis (n=24), linked, glucose substituted (EC 2.4.1.52), encoded by 1590_._325_._peg_._2753 or 1590_._325_._peg_._2754 or 1590_._325_._peg_._2755 or 1590_._325_._peg_._3014.
- 24 ATP + 24 D-Alanine + Isoheptadecanoyllipoteichoic acid (n=24), linked, unsubstituted -> 24 PPi + 24 AMP + 48 H+ + Isoheptadecanoyllipoteichoic acid (n=24), linked, D-alanine substituted in the cytosol. isoheptadecanoyl-lipoteichoic acid synthesis (n=24), unlinked, D-alanine substituted, encoded by 1590_._325_._peg_._865.
- 24 UDP-N-acetylglucosamine + Isoheptadecanoyllipoteichoic acid (n=24), linked, unsubstituted -> 24 UDP + Isoheptadecanoyllipoteichoic acid (n=24), linked, N-acetyl-D-glucosamine in the cytosol. isoheptadecanoyl-lipoteichoic acid synthesis (n=24), linked, N-acetylglucosamine substituted (EC 2.7.8.-), no gene assigned.
- L-Serine + CDP-1,2-dianteisoheptadecanoylglycerol -> CMP + 2 H+ + Dianteisoheptadecanoylphosphatidylserine in the cytosol. anteisoheptadecanoyl-CDPdiacylglycerol-serine O-phosphatidyltransferase (EC 2.7.8.8), no gene assigned.
- 2 H+ + Dianteisoheptadecanoylphosphatidylserine -> CO2 + Dianteisoheptadecanoylphosphatidylethanolamine in the cytosol. anteisoheptadecanoyl-phosphatidylserine decarboxylase (EC 4.1.1.65), no gene assigned.
- H2O + 1,2-dianteisoheptadecanoyl-sn-glycerol 3-phosphate -> Phosphate + H+ + 1,2-Dianteisoheptadecanoyl-sn-glycerol in the cytosol. anteisoheptadecanoyl-phosphatidic acid phosphatase (EC 3.1.3.4), no gene assigned.
- UDP-glucose + 1,2-Dianteisoheptadecanoyl-sn-glycerol -> UDP + Monoglucosyl-1,2 dianteisoheptadecanoylglycerol in the cytosol. anteisoheptadecanoyl-UDP-glucosyltransferase (monoglucosyl), no gene assigned.
- UDP-glucose + Monoglucosyl-1,2 dianteisoheptadecanoylglycerol -> UDP + Diglucosyl-1,2 dianteisoheptadecanoylglycerol in the cytosol. anteisoheptadecanoyl-UDP-glucosyltransferase (diglucosyl), no gene assigned.
- 24 CDPglycerol + Diglucosyl-1,2 dianteisoheptadecanoylglycerol -> 24 CMP + 24 H+ + Anteisoheptadecanoyllipoteichoic acid (n=24), linked, unsubstituted in the cytosol. anteisoheptadecanoyl-lipoteichoic acid synthesis (n=24), linked, unsubstituted (EC 2.7.8.12), no gene assigned.
- 24 UDP-glucose + Anteisoheptadecanoyllipoteichoic acid (n=24), linked, unsubstituted <-> 24 UDP + Anteisoheptadecanoyllipoteichoic acid (n=24), linked, glucose substituted in the cytosol. anteisoheptadecanoyl-lipoteichoic acid synthesis (n=24), linked, glucose substituted (EC 2.4.1.52), encoded by 1590_._325_._peg_._2753 or 1590_._325_._peg_._2754 or 1590_._325_._peg_._2755 or 1590_._325_._peg_._3014.
- 24 ATP + 24 D-Alanine + Anteisoheptadecanoyllipoteichoic acid (n=24), linked, unsubstituted -> 24 PPi + 24 AMP + 48 H+ + Anteisoheptadecanoyllipoteichoic acid (n=24), linked, D-alanine substituted in the cytosol. anteisoheptadecanoyl-lipoteichoic acid synthesis (n=24), unlinked, D-alanine substituted, encoded by 1590_._325_._peg_._865.
- 24 UDP-N-acetylglucosamine + Anteisoheptadecanoyllipoteichoic acid (n=24), linked, unsubstituted -> 24 UDP + Anteisoheptadecanoyllipoteichoic acid (n=24), linked, N-acetyl-D-glucosamine in the cytosol. anteisoheptadecanoyl-lipoteichoic acid synthesis (n=24), linked, N-acetylglucosamine substituted (EC 2.7.8.-), no gene assigned.
- CoA + 2 H+ + 12-methyl-tetra-decanoyl-ACP <-> fa4coa + ACP in the cytosol. 12-methyl-tetra-decanoyl-ACP:[acyl-carrier-protein] transferase (EC 2.3.1.0), encoded by 1590_._325_._peg_._1175.
- CoA + 2 H+ + 12-methyl-tridecanoyl-ACP <-> fa1coa + ACP in the cytosol. 12-methyl-tridecanoyl-ACP:[acyl-carrier-protein] transferase (EC 2.3.1.0), encoded by 1590_._325_._peg_._1175.
- CoA + 2 H+ + 15-methyl-hexa-decanoyl-ACP <-> fa11coa + ACP in the cytosol. 15-methyl-hexa-decanoyl-ACP:[acyl-carrier-protein] transferase (EC 2.3.1.0), encoded by 1590_._325_._peg_._1175.
- CoA + 2 H+ + 14-methyl-pentadecanoyl-ACP <-> fa6coa + ACP in the cytosol. 14-methyl-pentadecanoyl-ACP:[acyl-carrier-protein] transferase (EC 2.3.1.0), encoded by 1590_._325_._peg_._1175.
- Isovaleryl-CoA + ACP <-> CoA + H+ + isovaleryl-ACP in the cytosol. 3-methylbutanoyl-CoA:[acyl-carrier-protein] transferase (EC 2.3.1.0), encoded by 1590_._325_._peg_._1175.
- Malonyl-acyl-carrierprotein- + isovaleryl-ACP -> CO2 + ACP + 5-methyl-3-oxo-hexanoyl-ACP in the cytosol. 3-methylbutanoyl-ACP:malonyl-[acyl-carrier-protein] C-acyltransferase (decarboxylating) (EC 2.3.1.0), encoded by (1590_._325_._peg_._1177 or 1590_._325_._peg_._266) and 1590_._325_._peg_._1173.
- NADPH + H+ + 5-methyl-3-oxo-hexanoyl-ACP -> NADP + 5-methyl-3-hydroxy-hexanoyl-ACP in the cytosol. 5-methyl-3-oxo-hexanoyl-ACP:NADP+ oxidoreductase (EC 1.1.1.0), no gene assigned.
- 5-methyl-3-hydroxy-hexanoyl-ACP -> H2O + 5-methyl-trans-hex-2-enoyl-ACP in the cytosol. 5-methyl-3-hydroxy-hexanoyl-ACP hydro-lyase (EC 4.2.1.0), no gene assigned.
- NADH + H+ + 5-methyl-trans-hex-2-enoyl-ACP -> NAD + 5-methyl-hexanoyl-ACP in the cytosol. 5-methyl-trans-hex-2-enoyl-ACP:NAD+ oxidoreductase (A-specific) (EC 1.3.1.0), encoded by 1590_._325_._peg_._1167.
- Malonyl-acyl-carrierprotein- + 5-methyl-hexanoyl-ACP -> CO2 + ACP + 7-methyl-3-oxo-octanoyl-ACP in the cytosol. 5-methyl-hexanoyl-ACP:malonyl-[acyl-carrier-protein] C-acyltransferase (decarboxylating) (EC 2.3.1.0), encoded by (1590_._325_._peg_._1177 or 1590_._325_._peg_._266) and 1590_._325_._peg_._1173.
- NADPH + H+ + 7-methyl-3-oxo-octanoyl-ACP -> NADP + 7-methyl-3-hydroxy-octanoyl-ACP in the cytosol. 7-methyl-3-oxo-octanoyl-ACP:NADP+ oxidoreductase (EC 1.1.1.0), no gene assigned.
- 7-methyl-3-hydroxy-octanoyl-ACP -> H2O + 7-methyl-trans-oct-2-enoyl-ACP in the cytosol. 7-methyl-3-hydroxy-octanoyl-ACP hydro-lyase (EC 4.2.1.0), no gene assigned.
- NADH + H+ + 7-methyl-trans-oct-2-enoyl-ACP -> NAD + 7-methyl-octanoyl-ACP in the cytosol. 7-methyl-trans-oct-2-enoyl-ACP:NAD+ oxidoreductase (A-specific) (EC 1.3.1.0), encoded by 1590_._325_._peg_._1167.
- Malonyl-acyl-carrierprotein- + 7-methyl-octanoyl-ACP -> CO2 + ACP + 9-methyl-3-oxo-decanoyl-ACP in the cytosol. 7-methyl-octanoyl-ACP:malonyl-[acyl-carrier-protein] C-acyltransferase (decarboxylating) (EC 2.3.1.0), encoded by (1590_._325_._peg_._1177 or 1590_._325_._peg_._266) and 1590_._325_._peg_._1173.
- NADPH + H+ + 9-methyl-3-oxo-decanoyl-ACP -> NADP + 9-methyl-3-hydroxy-decanoyl-ACP in the cytosol. 9-methyl-3-oxo-decanoyl-ACP:NADP+ oxidoreductase (EC 1.1.1.0), no gene assigned.
- 9-methyl-3-hydroxy-decanoyl-ACP -> H2O + 9-methyl-trans-dec-2-enoyl-ACP in the cytosol. 9-methyl-3-hydroxy-decanoyl-ACP hydro-lyase (EC 4.2.1.0), no gene assigned.
- NADH + H+ + 9-methyl-trans-dec-2-enoyl-ACP -> NAD + 9-methyl-decanoyl-ACP in the cytosol. 9-methyl-trans-dec-2-enoyl-ACP:NAD+ oxidoreductase (A-specific) (EC 1.3.1.0), encoded by 1590_._325_._peg_._1167.
- Malonyl-acyl-carrierprotein- + 9-methyl-decanoyl-ACP -> CO2 + ACP + 11-methyl-3-oxo-dodecanoyl-ACP in the cytosol. 9-methyl-decanoyl-ACP:malonyl-[acyl-carrier-protein] C-acyltransferase (decarboxylating) (EC 2.3.1.0), encoded by (1590_._325_._peg_._1177 or 1590_._325_._peg_._266) and 1590_._325_._peg_._1173.
- NADPH + H+ + 11-methyl-3-oxo-dodecanoyl-ACP -> NADP + 11-methyl-3-hydroxy-dodecanoyl-ACP in the cytosol. 11-methyl-3-oxo-dodecanoyl-ACP:NADP+ oxidoreductase (EC 1.1.1.0), no gene assigned.
- 11-methyl-3-hydroxy-dodecanoyl-ACP -> H2O + 11-methyl-trans-dodec-2-enoyl-ACP in the cytosol. 11-methyl-3-hydroxy-dodecanoyl-ACP hydro-lyase (EC 4.2.1.0), no gene assigned.
- NADH + H+ + 11-methyl-trans-dodec-2-enoyl-ACP -> NAD + 11-methyl-dodecanoyl-ACP in the cytosol. 11-methyl-trans-dodec-2-enoyl-ACP:NAD+ oxidoreductase (A-specific) (EC 1.3.1.0), encoded by 1590_._325_._peg_._1167.
- Malonyl-acyl-carrierprotein- + 11-methyl-dodecanoyl-ACP -> CO2 + ACP + 13-methyl-3-oxo-tetra-decanoyl-ACP in the cytosol. 11-methyl-dodecanoyl-ACP:malonyl-[acyl-carrier-protein] C-acyltransferase (decarboxylating) (EC 2.3.1.0), encoded by (1590_._325_._peg_._1177 or 1590_._325_._peg_._266) and 1590_._325_._peg_._1173.
- NADPH + H+ + 13-methyl-3-oxo-tetra-decanoyl-ACP -> NADP + 13-methyl-3-hydroxy-tetra-decanoyl-ACP in the cytosol. 13-methyl-3-oxo-tetra-decanoyl-ACP:NADP+ oxidoreductase (EC 1.1.1.0), no gene assigned.
- 13-methyl-3-hydroxy-tetra-decanoyl-ACP -> H2O + 13-methyl-trans-tetra-dec-2-enoyl-ACP in the cytosol. 13-methyl-3-hydroxy-tetra-decanoyl-ACP hydro-lyase (EC 4.2.1.0), no gene assigned.
- NADH + H+ + 13-methyl-trans-tetra-dec-2-enoyl-ACP -> NAD + 13-methyl-tetra-decanoyl-ACP in the cytosol. 13-methyl-trans-tetra-dec-2-enoyl-ACP:NAD+ oxidoreductase (A-specific) (EC 1.3.1.0), encoded by 1590_._325_._peg_._1167.
- Malonyl-acyl-carrierprotein- + 13-methyl-tetra-decanoyl-ACP -> CO2 + ACP + 15-methyl-3-oxo-hexa-decanoyl-ACP in the cytosol. 13-methyl-tetra-decanoyl-ACP:malonyl-[acyl-carrier-protein] C-acyltransferase (decarboxylating) (EC 2.3.1.0), encoded by (1590_._325_._peg_._1177 or 1590_._325_._peg_._266) and 1590_._325_._peg_._1173.
- NADPH + H+ + 15-methyl-3-oxo-hexa-decanoyl-ACP -> NADP + 15-methyl-3-hydroxy-hexa-decanoyl-ACP in the cytosol. 15-methyl-3-oxo-hexa-decanoyl-ACP:NADP+ oxidoreductase (EC 1.1.1.0), no gene assigned.
- 15-methyl-3-hydroxy-hexa-decanoyl-ACP -> H2O + 15-methyl-trans-hexa-dec-2-enoyl-ACP in the cytosol. 15-methyl-3-hydroxy-hexa-decanoyl-ACP hydro-lyase (EC 4.2.1.0), no gene assigned.
- NADH + H+ + 15-methyl-trans-hexa-dec-2-enoyl-ACP -> NAD + 15-methyl-hexa-decanoyl-ACP in the cytosol. 15-methyl-trans-hexa-dec-2-enoyl-ACP:NAD+ oxidoreductase (A-specific) (EC 1.3.1.0), encoded by 1590_._325_._peg_._1167.
- NADPH + H+ + 4-methyl-3-oxo-hexanoyl-ACP -> NADP + 4-methyl-3-hydroxy-hexanoyl-ACP in the cytosol. 4-methyl-3-oxo-hexanoyl-ACP:NADP+ oxidoreductase (EC 1.1.1.0), no gene assigned.
- 4-methyl-3-hydroxy-hexanoyl-ACP -> H2O + 4-methyl-trans-hex-2-enoyl-ACP in the cytosol. 4-methyl-3-hydroxy-hexanoyl-ACP hydro-lyase (EC 4.2.1.0), no gene assigned.
- NADH + H+ + 4-methyl-trans-hex-2-enoyl-ACP -> NAD + 4-methyl-hexanoyl-ACP in the cytosol. 4-methyl-trans-hex-2-enoyl-ACP:NAD+ oxidoreductase (A-specific) (EC 1.3.1.0), encoded by 1590_._325_._peg_._1167.
- Malonyl-acyl-carrierprotein- + 4-methyl-hexanoyl-ACP -> CO2 + ACP + 6-methyl-3-oxo-octanoyl-ACP in the cytosol. 4-methyl-hexanoyl-ACP:malonyl-[acyl-carrier-protein] C-acyltransferase (decarboxylating) (EC 2.3.1.0), encoded by (1590_._325_._peg_._1177 or 1590_._325_._peg_._266) and 1590_._325_._peg_._1173.
- NADPH + H+ + 6-methyl-3-oxo-octanoyl-ACP -> NADP + 6-methyl-3-hydroxy-octanoyl-ACP in the cytosol. 6-methyl-3-oxo-octanoyl-ACP:NADP+ oxidoreductase (EC 1.1.1.0), no gene assigned.
- 6-methyl-3-hydroxy-octanoyl-ACP -> H2O + 6-methyl-trans-oct-2-enoyl-ACP in the cytosol. 6-methyl-3-hydroxy-octanoyl-ACP hydro-lyase (EC 4.2.1.0), no gene assigned.
- NADH + H+ + 6-methyl-trans-oct-2-enoyl-ACP -> NAD + 6-methyl-octanoyl-ACP in the cytosol. 6-methyl-trans-oct-2-enoyl-ACP:NAD+ oxidoreductase (A-specific) (EC 1.3.1.0), encoded by 1590_._325_._peg_._1167.
- Malonyl-acyl-carrierprotein- + 6-methyl-octanoyl-ACP -> CO2 + ACP + 8-methyl-3-oxo-decanoyl-ACP in the cytosol. 6-methyl-octanoyl-ACP:malonyl-[acyl-carrier-protein] C-acyltransferase (decarboxylating) (EC 2.3.1.0), encoded by (1590_._325_._peg_._1177 or 1590_._325_._peg_._266) and 1590_._325_._peg_._1173.
- NADPH + H+ + 8-methyl-3-oxo-decanoyl-ACP -> NADP + 8-methyl-3-hydroxy-decanoyl-ACP in the cytosol. 8-methyl-3-oxo-decanoyl-ACP:NADP+ oxidoreductase (EC 1.1.1.0), no gene assigned.
- 8-methyl-3-hydroxy-decanoyl-ACP -> H2O + 8-methyl-trans-dec-2-enoyl-ACP in the cytosol. 8-methyl-3-hydroxy-decanoyl-ACP hydro-lyase (EC 4.2.1.0), no gene assigned.
- NADH + H+ + 8-methyl-trans-dec-2-enoyl-ACP -> NAD + 8-methyl-decanoyl-ACP in the cytosol. 8-methyl-trans-dec-2-enoyl-ACP:NAD+ oxidoreductase (A-specific) (EC 1.3.1.0), encoded by 1590_._325_._peg_._1167.
- Malonyl-acyl-carrierprotein- + 8-methyl-decanoyl-ACP -> CO2 + ACP + 10-methyl-3-oxo-dodecanoyl-ACP in the cytosol. 8-methyl-decanoyl-ACP:malonyl-[acyl-carrier-protein] C-acyltransferase (decarboxylating) (EC 2.3.1.0), encoded by (1590_._325_._peg_._1177 or 1590_._325_._peg_._266) and 1590_._325_._peg_._1173.
- NADPH + H+ + 10-methyl-3-oxo-dodecanoyl-ACP -> NADP + 10-methyl-3-hydroxy-dodecanoyl-ACP in the cytosol. 10-methyl-3-oxo-dodecanoyl-ACP:NADP+ oxidoreductase (EC 1.1.1.0), no gene assigned.
- 10-methyl-3-hydroxy-dodecanoyl-ACP -> H2O + 10-methyl-trans-dodec-2-enoyl-ACP in the cytosol. 10-methyl-3-hydroxy-dodecanoyl-ACP hydro-lyase (EC 4.2.1.0), no gene assigned.
- NADH + H+ + 10-methyl-trans-dodec-2-enoyl-ACP -> NAD + 10-methyl-dodecanoyl-ACP in the cytosol. 10-methyl-trans-dodec-2-enoyl-ACP:NAD+ oxidoreductase (A-specific) (EC 1.3.1.0), encoded by 1590_._325_._peg_._1167.
- Malonyl-acyl-carrierprotein- + 10-methyl-dodecanoyl-ACP -> CO2 + ACP + 12-methyl-3-oxo-tetra-decanoyl-ACP in the cytosol. 10-methyl-dodecanoyl-ACP:malonyl-[acyl-carrier-protein] C-acyltransferase (decarboxylating) (EC 2.3.1.0), encoded by (1590_._325_._peg_._1177 or 1590_._325_._peg_._266) and 1590_._325_._peg_._1173.
- NADPH + H+ + 12-methyl-3-oxo-tetra-decanoyl-ACP -> NADP + 12-methyl-3-hydroxy-tetra-decanoyl-ACP in the cytosol. 12-methyl-3-oxo-tetra-decanoyl-ACP:NADP+ oxidoreductase (EC 1.1.1.0), no gene assigned.
- 12-methyl-3-hydroxy-tetra-decanoyl-ACP -> H2O + 12-methyl-trans-tetra-dec-2-enoyl-ACP in the cytosol. 12-methyl-3-hydroxy-tetra-decanoyl-ACP hydro-lyase (EC 4.2.1.0), no gene assigned.